De Novo Triacylglycerol Biosynthesis TG(16:0/22:4(7Z,10Z,13Z,16Z)/22:5(7Z,10Z,13Z,16Z,19Z)) (SMP0089466, PW090486)

Organism: Rattus norvegicus
Category: Metabolic

Reactions
1. NADH + Dihydroxyacetone phosphate + Hydrogen Ion => NAD + Glycerol 3-phosphate; catalyst: Glycerol-3-phosphate dehydrogenase [NAD(+)], cytoplasmic (Gpd1l)
2. Palmityl-CoA + Glycerol 3-phosphate => Coenzyme A + LPA(16:0/0:0); catalyst: Glycerol-3-phosphate acyltransferase 2, mitochondrial (Gpat2)
3. Transport: LPA(16:0/0:0) [Mitochondrial Outer Membrane] => LPA(16:0/0:0) [Endoplasmic Reticulum Membrane]
4. LPA(16:0/0:0) + Adrenoyl-CoA => Coenzyme A + PA(16:0/22:4(7Z,10Z,13Z,16Z)); catalyst: 1-acylglycerol-3-phosphate O-acyltransferase 1
5. PA(16:0/22:4(7Z,10Z,13Z,16Z)) + Water => DG(16:0/22:4(7Z,10Z,13Z,16Z)/0:0) + Phosphate; catalyst: Lipin 2
6. Clupanodonoyl-CoA + DG(16:0/22:4(7Z,10Z,13Z,16Z)/0:0) => Coenzyme A + TG(16:0/22:4(7Z,10Z,13Z,16Z)/22:5(7Z,10Z,13Z,16Z,19Z)); catalyst: Diacylglycerol O-acyltransferase (Dgat1)

Linked pathways
Glycolysis via Dihydroxyacetone phosphate

Proteins
Glycerol-3-phosphate dehydrogenase [NAD(+)] (Gpd1l, D3ZAP9); Glycerol-3-phosphate acyltransferase 2, mitochondrial (Gpat2, D3ZI76); 1-acylglycerol-3-phosphate O-acyltransferase 1; Lipin 2; Diacylglycerol O-acyltransferase 1 (Dgat1, Q9ERM3)

Metabolites
Adrenoyl-CoA; Clupanodonoyl-CoA; Coenzyme A; DG(16:0/22:4(7Z,10Z,13Z,16Z)/0:0); Dihydroxyacetone phosphate; Glycerol 3-phosphate; Hydrogen Ion; LPA(16:0/0:0); NAD; NADH; PA(16:0/22:4(7Z,10Z,13Z,16Z)); Palmityl-CoA; Phosphate; TG(16:0/22:4(7Z,10Z,13Z,16Z)/22:5(7Z,10Z,13Z,16Z,19Z)); Water

Summary
A triglyceride (TG, triacylglycerol, TAG, or triacylglyceride) is an ester derived from glycerol and three fatty acids. Triglycerides are the main constituents of body fat in humans and other animals, as well as vegetable fat. They are also present in the blood to enable the bidirectional transference of adipose fat and blood glucose from the liver, and are a major component of human skin oils (Wikipedia). De novo biosynthesis of triglycerides is also known as the phosphatidic acid pathway, and it is mainly associated with the liver and adipose tissue. All membrane-localized enzymes are coloured dark green in the image. First, dihydroxyacetone phosphate (or glycerone phosphate) from glycolysis is used by the cytosolic enzyme glycerol-3-phosphate dehydrogenase [NAD(+)] to synthesize sn-glycerol 3-phosphate. Second, the mitochondrial outer membrane enzyme glycerol-3-phosphate acyltransferase esterifies an acyl-group to the sn-1 position of sn-glycerol 3-phosphate to form 1-acyl-sn-glycerol 3-phosphate (lysophosphatidic acid or LPA). The next three steps are localized to the endoplasmic reticulum membrane. The enzyme 1-acyl-sn-glycerol-3-phosphate acyltransferase converts LPA into phosphatidic acid (1,2-diacyl-sn-glycerol 3-phosphate) by esterifying an acyl-group to the sn-2 position of the glycerol backbone. Next, magnesium-dependent phosphatidate phosphatase catalyzes the conversion of phosphatidic acid into diacylglycerol. Last, the enzyme diacylglycerol O-acyltransferase synthesizes triacylglycerol from diacylglycerol and a fatty acyl-CoA.